bin33_IDBA_re-assembly_contigs.fa_assembly.RAST.mdl (vicru93/Community-scale-metabolic-modelling-in-AD): Pantothenate and CoA biosynthesis
Organism: an organism or community that the file does not name
7 reactions and 8 genes.
The model file names no subsystems; reactions are grouped by the subsystem or pathway that their identifiers have in BiGG, VMH, KEGG or MetaCyc, so a group may be only a fragment of its pathway.

1. CoA:apo-[acyl-carrier-protein] pantetheinephosphotransferase, EC 2.7.8.7, 2.7.8.-
   CoA + apo-ACP <=> Adenosine 3-5-bisphosphate + ACP  (cytosol)
   Genes: bin33_IDBA_re-assembly_contigs.fa_assembly.RAST.CDS.2041 and bin33_IDBA_re-assembly_contigs.fa_assembly.RAST.CDS.2041_mRNA

2. ATP:pantothenate 4'-phosphotransferase, EC 2.7.1.33
   ATP + PAN => ADP + H+ + 4-phosphopantothenate  (cytosol)
   Genes: bin33_IDBA_re-assembly_contigs.fa_assembly.RAST.CDS.20_mRNA and bin33_IDBA_re-assembly_contigs.fa_assembly.RAST.CDS.20

3. ATP:pantothenate 4'-phosphotransferase, EC 2.7.1.33, 2.7.1.34
   ATP + Pantetheine => ADP + H+ + Phosphopantetheine  (cytosol)
   Genes: bin33_IDBA_re-assembly_contigs.fa_assembly.RAST.CDS.20_mRNA and bin33_IDBA_re-assembly_contigs.fa_assembly.RAST.CDS.20

4. ATP:pantetheine-4'-phosphate adenylyltransferase, EC 2.7.7.3
   ATP + Phosphopantetheine => PPi + Dephospho-CoA  (cytosol)
   Genes: bin33_IDBA_re-assembly_contigs.fa_assembly.RAST.CDS.1808_mRNA and bin33_IDBA_re-assembly_contigs.fa_assembly.RAST.CDS.1808

5. ATP:dephospho-CoA 3'-phosphotransferase, EC 2.7.1.24
   ATP + Dephospho-CoA => ADP + CoA + H+  (cytosol)
   Genes: bin33_IDBA_re-assembly_contigs.fa_assembly.RAST.CDS.1119 and bin33_IDBA_re-assembly_contigs.fa_assembly.RAST.CDS.1119_mRNA

6. 2,3-Dihydroxy-3-methylbutanoate:NADP+ oxidoreductase (isomerizing), EC 1.1.1.86
   NADPH + H+ + ALCTT => NADP + 2,3-Dihydroxy-isovalerate  (cytosol)

7. 2,3-Dihydroxy-3-methylbutanoate hydro-lyase, EC 4.2.1.9
   2,3-Dihydroxy-isovalerate => H2O + 3-Methyl-2-oxobutanoate  (cytosol)